even iso-branched-chain fatty acid biosynthesis in an organism or community that the file does not name
Subsystem of AC (cumbof/muODE), a genome-scale metabolic model of an organism or community that the file does not name. It holds 83 reactions and 9 genes.

1. L-Leucine:2-oxoglutarate aminotransferase, EC 2.6.1.42
   2-Oxoglutarate + L-Leucine <-> L-Glutamate + 4MOP  (cytosol)
   Genes: CP102254_1_2535

2. L-Valine:2-oxoglutarate aminotransferase, EC 2.6.1.42
   2-Oxoglutarate + L-Valine <-> L-Glutamate + 3-Methyl-2-oxobutanoate  (cytosol)
   Genes: CP102254_1_2535

3. L-Isoleucine:2-oxoglutarate aminotransferase, EC 2.6.1.42
   2-Oxoglutarate + L-Isoleucine <-> L-Glutamate + 3MOP  (cytosol)
   Genes: CP102254_1_2535

4. (S)-3-methyl-2-oxopentanoate:NAD+ 2-oxidoreductase (CoA-methylbutanoylating), EC 1.2.1.25
   NAD + CoA + 3MOP -> CO2 + NADH + 2-Methylbutyryl-CoA  (cytosol)
   Genes: CP102254_1_1759

5. 3-methyl-2-oxobutanoate:NAD+ oxidoreductase (CoA-mehtylpropanoylating), EC 1.2.1.25
   NAD + CoA + 3-Methyl-2-oxobutanoate -> CO2 + NADH + Isobutyryl-CoA  (cytosol)
   Genes: CP102254_1_1759

6. 4-methyl-2-oxopentanoate:NAD+ oxidoreductase (CoA-mehtylpropanoylating), EC 1.2.1.25
   NAD + CoA + 4MOP -> CO2 + NADH + Isovaleryl-CoA  (cytosol)
   Genes: CP102254_1_1759

7. Dodecanoyl-[acyl-carrier protein]:malonyl-CoA C-acyltransferase(decarboxylating, oxoacyl- and enoyl-reducing), EC 1.3.1.9
   H+ + NADH + (2E)-Dodecenoyl-[acp] -> NAD + Dodecanoyl-ACP  (cytosol)
   Genes: CP102254_1_2008 or CP102254_1_2239 or CP102254_1_3286

8. dodecanoyl-[acyl-carrier-protein]:malonyl-[acyl-carrier-protein] C-acyltransferase (decarboxylating), EC 2.3.1.179, 2.3.1.41
   H+ + Dodecanoyl-ACP + Malonyl-acyl-carrierprotein- -> CO2 + 3-oxotetradecanoyl-acp + ACP  (cytosol)
   Genes: CP102254_1_1386 or CP102254_1_2239 or CP102254_1_3120 or CP102254_1_3286

9. (3R)-3-Hydroxytetradecanoyl-[acyl-carrier-protein]:NADP+ oxidoreductase, EC 2.3.1.85, 2.3.1.86
   NADP + HMA <-> H+ + NADPH + 3-oxotetradecanoyl-acp  (cytosol)
   Genes: CP102254_1_2239 or CP102254_1_3286

10. Dodecanoyl-[acyl-carrier-protein] hydrolase, EC 3.1.2.21
   H2O + Dodecanoyl-ACP -> H+ + ACP + ddca  (cytosol)
   Genes: CP102254_1_1670 or CP102254_1_1755

11. (3R)-3-Hydroxybutanoyl-[acyl-carrier-protein] hydro-lyase, EC 4.2.1.59
   (R)-3-Hydroxybutanoyl-[acyl-carrier protein] -> H2O + But-2-enoyl-[acyl-carrier protein]  (cytosol)

12. Butyryl-[acyl-carrier protein]:malonyl-CoA C-acyltransferase(decarboxylating, oxoacyl- and enoyl-reducing), EC 1.3.1.9
   H+ + NADH + But-2-enoyl-[acyl-carrier protein] -> NAD + Butyryl-ACP  (cytosol)
   Genes: CP102254_1_2008 or CP102254_1_2239 or CP102254_1_3286

13. butyryl-[acyl-carrier protein]:malonyl-[acyl-carrier-protein] C-acyltransferase (decarboxylating), EC 2.3.1.179, 2.3.1.41
   H+ + Butyryl-ACP + Malonyl-acyl-carrierprotein- -> CO2 + 3-Oxohexanoyl-[acp] + ACP  (cytosol)
   Genes: CP102254_1_1386 or CP102254_1_2239 or CP102254_1_3120 or CP102254_1_3286

14. (3R)-3-Hydroxyhexanoyl-[acyl-carrier-protein]:NADP+ oxidoreductase, EC 2.3.1.85, 2.3.1.86
   NADP + D-3-Hydroxyhexanoyl-[acp] <-> H+ + NADPH + 3-Oxohexanoyl-[acp]  (cytosol)
   Genes: CP102254_1_2239 or CP102254_1_3286

15. 3-hydroxyacyl-[acyl-carrier-protein] dehydratase (n-C4:0), EC 4.2.1.59
   (R)-3-Hydroxyacyl-[acyl-carrier protein] <-> H2O + But-2-enoyl-[acyl-carrier protein]  (cytosol)

16. (3R)-3-Hydroxybutanoyl-[acyl-carrier-protein] hydro-lyase, EC 2.3.1.85, 2.3.1.86
   D-3-Hydroxyhexanoyl-[acp] <-> H2O + (2E)-Hexenoyl-[acp]  (cytosol)
   Genes: CP102254_1_2239 or CP102254_1_3286

17. Hexanoyl-[acyl-carrier protein]:malonyl-CoA C-acyltransferase(decarboxylating, oxoacyl- and enoyl-reducing), EC 1.3.1.9
   H+ + NADH + (2E)-Hexenoyl-[acp] -> NAD + Hexanoyl-ACP  (cytosol)
   Genes: CP102254_1_2008 or CP102254_1_2239 or CP102254_1_3286

18. hexanoyl-[acyl-carrier protein]:malonyl-[acyl-carrier-protein] C-acyltransferase (decarboxylating), EC 2.3.1.179, 2.3.1.41
   H+ + Hexanoyl-ACP + Malonyl-acyl-carrierprotein- -> CO2 + 3-oxooctanoyl-acp + ACP  (cytosol)
   Genes: CP102254_1_1386 or CP102254_1_2239 or CP102254_1_3120 or CP102254_1_3286

19. (3R)-3-Hydroxyoctanoyl-[acyl-carrier-protein]:NADP+ oxidoreductase, EC 2.3.1.85, 2.3.1.86
   NADP + (R)-3-Hydroxyoctanoyl-[acyl-carrier protein] <-> H+ + NADPH + 3-oxooctanoyl-acp  (cytosol)
   Genes: CP102254_1_2239 or CP102254_1_3286

20. Hexanoyl-[acyl-carrier protein]:oxoacyl- and enoyl-reducing and thioester-hydrolysing), EC 2.3.1.85, 2.3.1.86
   H+ + NADPH + (2E)-Hexenoyl-[acp] -> NADP + Hexanoyl-ACP  (cytosol)
   Genes: CP102254_1_2239 or CP102254_1_3286

21. (3R)-3-Hydroxypalmitoyl-[acyl-carrier-protein] hydro-lyase, EC 2.3.1.85, 2.3.1.86
   R-3-hydroxypalmitoyl-acyl-carrierprotein- <-> H2O + (2E)-Hexadecenoyl-[acp]  (cytosol)
   Genes: CP102254_1_2239 or CP102254_1_3286

22. Hexadecanoyl-[acyl-carrier protein]:malonyl-CoA C-acyltransferase(decarboxylating, oxoacyl- and enoyl-reducing), EC 1.3.1.9
   H+ + NADH + (2E)-Hexadecenoyl-[acp] -> NAD + hexadecanoyl-acp  (cytosol)
   Genes: CP102254_1_2008 or CP102254_1_2239 or CP102254_1_3286

23. Hexadecanoyl-[acyl-carrier protein:malonyl-CoA C-acyltransferase(decarboxylating, oxoacyl- and enoyl-reducing and thioester-hydrolysing), EC 2.3.1.85, 2.3.1.86
   H+ + NADPH + (2E)-Hexadecenoyl-[acp] -> NADP + hexadecanoyl-acp  (cytosol)
   Genes: CP102254_1_2239 or CP102254_1_3286

24. trans hexadecenoyl-[acp] reductase, EC 1.3.1.9
   H+ + NADH + (2E)-Hexadecenoyl-[acp] -> NAD + Palmitoyl-ACP  (cytosol)
   Genes: CP102254_1_2008

25. (3R)-3-Hydroxybutanoyl-[acyl-carrier-protein] hydro-lyase, EC 2.3.1.85, 2.3.1.86
   (R)-3-Hydroxyoctanoyl-[acyl-carrier protein] -> H2O + (2E)-Octenoyl-[acp]  (cytosol)
   Genes: CP102254_1_2239 or CP102254_1_3286

26. Octanoyl-[acyl-carrier protein]:malonyl-CoA C-acyltransferase(decarboxylating, oxoacyl- and enoyl-reducing), EC 1.3.1.9
   H+ + NADH + (2E)-Octenoyl-[acp] -> NAD + Octanoyl-ACP  (cytosol)
   Genes: CP102254_1_2008 or CP102254_1_2239 or CP102254_1_3286

27. Octanoyl-[acyl-carrier protein]:malonyl-[acyl-carrier-protein] C-acyltransferase (decarboxylating), EC 2.3.1.179, 2.3.1.41
   H+ + Octanoyl-ACP + Malonyl-acyl-carrierprotein- -> CO2 + 3-oxodecanoyl-acp + ACP  (cytosol)
   Genes: CP102254_1_1386 or CP102254_1_2239 or CP102254_1_3120 or CP102254_1_3286

28. (3R)-3-Hydroxydecanoyl-[acyl-carrier-protein]:NADP+ oxidoreductase, EC 2.3.1.85, 2.3.1.86
   H+ + NADPH + 3-oxodecanoyl-acp -> NADP + (R)-3-Hydroxydecanoyl-[acyl-carrier protein]  (cytosol)
   Genes: CP102254_1_2239 or CP102254_1_3286

29. (3R)-3-Hydroxybutanoyl-[acyl-carrier-protein] hydro-lyase, EC 2.3.1.85, 2.3.1.86
   (R)-3-Hydroxydecanoyl-[acyl-carrier protein] <-> H2O + (2E)-Decenoyl-[acp]  (cytosol)
   Genes: CP102254_1_2239 or CP102254_1_3286

30. Decanoyl-[acyl-carrier protein]:malonyl-CoA C-acyltransferase(decarboxylating, oxoacyl- and enoyl-reducing), EC 1.3.1.9
   H+ + NADH + (2E)-Decenoyl-[acp] -> NAD + Decanoyl-ACP  (cytosol)
   Genes: CP102254_1_2008 or CP102254_1_2239 or CP102254_1_3286

31. Decanoyl-[acyl-carrier protein]:malonyl-[acyl-carrier-protein] C-acyltransferase (decarboxylating), EC 2.3.1.179, 2.3.1.41
   H+ + Decanoyl-ACP + Malonyl-acyl-carrierprotein- -> CO2 + 3-oxododecanoyl-acp + ACP  (cytosol)
   Genes: CP102254_1_1386 or CP102254_1_2239 or CP102254_1_3120 or CP102254_1_3286

32. (3R)-3-Hydroxydodecanoyl-[acyl-carrier-protein]:NADP+ oxidoreductase, EC 2.3.1.85, 2.3.1.86
   NADP + D-3-Hydroxydodecanoyl-[acp] <-> H+ + NADPH + 3-oxododecanoyl-acp  (cytosol)
   Genes: CP102254_1_2239 or CP102254_1_3286

33. fatty-acyl-ACP hydrolase, EC 3.1.2.14
   H2O + Decanoyl-ACP -> H+ + ACP + Decanoate  (cytosol)

34. Decanoyl-[acyl-carrier protein]:malonyl-CoA C-acyltransferase(decarboxylating, oxoacyl- and enoyl-reducing and thioester-hydrolysing), EC 2.3.1.85, 2.3.1.86
   H+ + NADPH + (2E)-Decenoyl-[acp] -> NADP + Decanoyl-ACP  (cytosol)
   Genes: CP102254_1_2239 or CP102254_1_3286

35. fatty-acyl-ACP hydrolase, EC 3.1.2.14
   H2O + Octanoyl-ACP -> H+ + ACP + octanoate  (cytosol)

36. Octanoyl-[acyl-carrier protein]:malonyl-CoA C-acyltransferase(decarboxylating, oxoacyl- and enoyl-reducing and thioester-hydrolysing), EC 2.3.1.85, 2.3.1.86
   H+ + NADPH + (2E)-Octenoyl-[acp] -> NADP + Octanoyl-ACP  (cytosol)
   Genes: CP102254_1_2239 or CP102254_1_3286

37. (3R)-3-Hydroxypalmitoyl-[acyl-carrier-protein] hydro-lyase, EC 2.3.1.85, 2.3.1.86
   HMA <-> H2O + (2E)-Tetradecenoyl-[acp]  (cytosol)
   Genes: CP102254_1_2239 or CP102254_1_3286

38. Tetradecanoyl-[acyl-carrier protein]:malonyl-CoA C-acyltransferase(decarboxylating, oxoacyl- and enoyl-reducing), EC 1.3.1.9
   H+ + NADH + (2E)-Tetradecenoyl-[acp] -> NAD + Myristoyl-ACP  (cytosol)
   Genes: CP102254_1_2008 or CP102254_1_2239 or CP102254_1_3286

39. Tetradecanoyl-[acyl-carrier protein]:malonyl-[acyl-carrier-protein] C-acyltransferase (decarboxylating), EC 2.3.1.179, 2.3.1.41
   H+ + Myristoyl-ACP + Malonyl-acyl-carrierprotein- -> CO2 + 3-oxohexadecanoyl-acp + ACP  (cytosol)
   Genes: CP102254_1_1386 or CP102254_1_2239 or CP102254_1_3120 or CP102254_1_3286

40. (3R)-3-Hydroxypalmitoyl-[acyl-carrier-protein]:NADP+ oxidoreductase, EC 2.3.1.85, 2.3.1.86
   NADP + R-3-hydroxypalmitoyl-acyl-carrierprotein- <-> H+ + NADPH + 3-oxohexadecanoyl-acp  (cytosol)
   Genes: CP102254_1_2239 or CP102254_1_3286

41. fatty-acyl-ACP hydrolase, EC 3.1.2.14
   H2O + Myristoyl-ACP -> H+ + ACP + Myristic acid  (cytosol)

42. Tetradecanoyl-[acyl-carrier protein]:malonyl-CoA C-acyltransferase(decarboxylating, oxoacyl- and enoyl-reducing and thioester-hydrolysing), EC 2.3.1.85, 2.3.1.86
   H+ + NADPH + (2E)-Tetradecenoyl-[acp] -> NADP + Myristoyl-ACP  (cytosol)
   Genes: CP102254_1_2239 or CP102254_1_3286

43. (3R)-3-Hydroxybutanoyl-[acyl-carrier protein]:NADP+ oxidoreductase, EC 2.3.1.85, 2.3.1.86
   NADP + (R)-3-Hydroxybutanoyl-[acyl-carrier protein] <-> H+ + NADPH + Acetoacetyl-ACP  (cytosol)
   Genes: CP102254_1_2239 or CP102254_1_3286

44. Acyl-[acyl-carrier-protein]:malonyl-[acyl-carrier-protein] C-acyltransferase (decarboxylating), EC 2.3.1.179, 2.3.1.41
   H+ + Malonyl-acyl-carrierprotein- + Acetyl-ACP -> CO2 + Acetoacetyl-ACP + ACP  (cytosol)
   Genes: CP102254_1_1386 or CP102254_1_2239 or CP102254_1_3120 or CP102254_1_3286

45. Dodecanoyl-[acyl-carrier protein]: malonyl-CoA C-acyltransferase(decarboxylating, oxoacyl- and enoyl-reducing and thioester-hydrolysing), EC 2.3.1.85, 2.3.1.86
   H+ + NADPH + (2E)-Dodecenoyl-[acp] -> NADP + Dodecanoyl-ACP  (cytosol)
   Genes: CP102254_1_2239 or CP102254_1_3286

46. 4-methyl-3-oxo-hexanoyl-ACP:NADP+ oxidoreductase, EC 1.1.1.100
   H+ + NADPH + 4-methyl-3-oxo-hexanoyl-ACP <-> NADP + 4-methyl-3-hydroxy-hexanoyl-ACP  (cytosol)

47. 6-methyl-3-oxo-octanoyl-ACP:NADP+ oxidoreductase, EC 1.1.1.100
   H+ + NADPH + 6-methyl-3-oxo-octanoyl-ACP <-> NADP + 6-methyl-3-hydroxy-octanoyl-ACP  (cytosol)

48. 8-methyl-3-oxo-decanoyl-ACP:NADP+ oxidoreductase, EC 1.1.1.100
   H+ + NADPH + 8-methyl-3-oxo-decanoyl-ACP <-> NADP + 8-methyl-3-hydroxy-decanoyl-ACP  (cytosol)

49. 10-methyl-3-oxo-dodecanoyl-ACP:NADP+ oxidoreductase, EC 1.1.1.100
   H+ + NADPH + 10-methyl-3-oxo-dodecanoyl-ACP <-> NADP + 10-methyl-3-hydroxy-dodecanoyl-ACP  (cytosol)

50. 12-methyl-3-oxo-tetra-decanoyl-ACP:NADP+ oxidoreductase, EC 1.1.1.100
   H+ + NADPH + 12-methyl-3-oxo-tetra-decanoyl-ACP <-> NADP + 12-methyl-3-hydroxy-tetra-decanoyl-ACP  (cytosol)

51. 14-methyl-3-oxo-hexa-decanoyl-ACP:NADP+ oxidoreductase, EC 1.1.1.100
   H+ + NADPH + 14-methyl-3-oxo-hexa-decanoyl-ACP <-> NADP + 14-methyl-3-hydroxy-hexa-decanoyl-ACP  (cytosol)

52. 5-methyl-3-oxo-hexanoyl-ACP:NADP+ oxidoreductase, EC 1.1.1.100
   H+ + NADPH + 5-methyl-3-oxo-hexanoyl-ACP <-> NADP + 5-methyl-3-hydroxy-hexanoyl-ACP  (cytosol)

53. 7-methyl-3-oxo-octanoyl-ACP:NADP+ oxidoreductase, EC 1.1.1.100
   H+ + NADPH + 7-methyl-3-oxo-octanoyl-ACP <-> NADP + 7-methyl-3-hydroxy-octanoyl-ACP  (cytosol)

54. 9-methyl-3-oxo-decanoyl-ACP:NADP+ oxidoreductase, EC 1.1.1.100
   H+ + NADPH + 9-methyl-3-oxo-decanoyl-ACP <-> NADP + 9-methyl-3-hydroxy-decanoyl-ACP  (cytosol)

55. 11-methyl-3-oxo-dodecanoyl-ACP:NADP+ oxidoreductase, EC 1.1.1.100
   H+ + NADPH + 11-methyl-3-oxo-dodecanoyl-ACP <-> NADP + 11-methyl-3-hydroxy-dodecanoyl-ACP  (cytosol)

56. 13-methyl-3-oxo-tetra-decanoyl-ACP:NADP+ oxidoreductase, EC 1.1.1.100
   H+ + NADPH + 13-methyl-3-oxo-tetra-decanoyl-ACP <-> NADP + 13-methyl-3-hydroxy-tetra-decanoyl-ACP  (cytosol)

57. 15-methyl-3-oxo-hexa-decanoyl-ACP:NADP+ oxidoreductase, EC 1.1.1.100
   H+ + NADPH + 15-methyl-3-oxo-hexa-decanoyl-ACP <-> NADP + 15-methyl-3-hydroxy-hexa-decanoyl-ACP  (cytosol)

58. 4-methyl-3-oxo-pentanoyl-ACP:NADP+ oxidoreductase, EC 1.1.1.100
   H+ + NADPH + 4-methyl-3-oxo-pentanoyl-ACP <-> NADP + 4-methyl-3-hydroxy-pentanoyl-ACP  (cytosol)

59. 6-methyl-3-oxo-heptanoyl-ACP:NADP+ oxidoreductase, EC 1.1.1.100
   H+ + NADPH + 6-methyl-3-oxo-heptanoyl-ACP <-> NADP + 6-methyl-3-hydroxy-heptanoyl-ACP  (cytosol)

60. 8-methyl-3-oxo-nonanoyl-ACP:NADP+ oxidoreductase, EC 1.1.1.100
   H+ + NADPH + 8-methyl-3-oxo-nonanoyl-ACP <-> NADP + 8-methyl-3-hydroxy-nonanoyl-ACP  (cytosol)

61. 10-methyl-3-oxo-undecanoyl-ACP:NADP+ oxidoreductase, EC 1.1.1.100
   H+ + NADPH + 10-methyl-3-oxo-undecanoyl-ACP <-> NADP + 10-methyl-3-hydroxy-undecanoyl-ACP  (cytosol)

62. 12-methyl-3-oxo-tridecanoyl-ACP:NADP+ oxidoreductase, EC 1.1.1.100
   H+ + NADPH + 12-methyl-3-oxo-tridecanoyl-ACP <-> NADP + 12-methyl-3-hydroxy-tridecanoyl-ACP  (cytosol)

63. 14-methyl-3-oxo-pentadecanoyl-ACP:NADP+ oxidoreductase, EC 1.1.1.100
   H+ + NADPH + 14-methyl-3-oxo-pentadecanoyl-ACP <-> NADP + 14-methyl-3-hydroxy-pentadecanoyl-ACP  (cytosol)

64. 3-Hydroxyoctodecanoyl-ACP:NADP+ oxidoreductase, EC 1.1.1.100
   H+ + NADPH + 3-Oxooctodecanoyl-ACP <-> NADP + 3-Hydroxyoctodecanoyl-ACP  (cytosol)

65. acyl-[acyl-carrier-protein]:NAD+ oxidoreductase, EC 1.3.1.9
   H+ + NADH + trans-2,3-Dehydroacyl-[acyl-carrier protein] -> NAD + Acyl-[acyl-carrier protein]  (cytosol)
   Genes: CP102254_1_2008

66. (3R)-3-Hydroxypalmitoyl-[acyl-carrier protein] hydro-lyase, EC 4.2.1.59
   R-3-hydroxypalmitoyl-acyl-carrierprotein- <-> H2O + 2-Hexadecenoyl-[acyl-carrier protein]  (cytosol)

67. rxn07579, EC 1.3.1.9
   H+ + NADH + (2E)-Octadecenoyl-[acp] -> NAD + Stearoyl-[acyl-carrier protein]  (cytosol)
   Genes: CP102254_1_2008

68. RXN-9548, EC 3.1.2.14
   H2O + Stearoyl-[acyl-carrier protein] -> H+ + ACP + ocdca  (cytosol)

69. 3-oxoacyl-[acyl-carrier-protein] reductase (n-C12:1), EC 1.1.1.100
   H+ + NADPH + 3-oxo-cis-dodec-5-enoyl-[acyl-carrier protein] <-> NADP + (R)-3-hydroxy-cis-dodec-5-enoyl-[acyl-carrier protein]  (cytosol)

70. 3-hydroxyacyl-[acyl-carrier-protein] dehydratase (n-C12:1), EC 4.2.1.59
   (R)-3-hydroxy-cis-dodec-5-enoyl-[acyl-carrier protein] -> H2O + trans-3-cis-5-dodecenoyl-[acyl-carrier protein]  (cytosol)

71. enoyl-[acyl-carrier-protein] reductase (NADH) (n-C12:1), EC 1.3.1.9
   H+ + NADH + trans-3-cis-5-dodecenoyl-[acyl-carrier protein] <-> NAD + cis-dodec-5-enoyl-[acyl-carrier protein]  (cytosol)
   Genes: CP102254_1_2008

72. 3-oxoacyl-[acyl-carrier-protein] reductase (n-C14:1), EC 1.1.1.100
   H+ + NADPH + 3-oxo-cis-myristol-7-eoyl-[acyl-carrier protein] <-> NADP + (R)-3-hydroxy-cis-myristol-7-eoyl-[acyl-carrier protein]  (cytosol)

73. 3-hydroxyacyl-[acyl-carrier-protein] dehydratase (n-C14:1), EC 4.2.1.59
   (R)-3-hydroxy-cis-myristol-7-eoyl-[acyl-carrier protein] -> H2O + trans-3-cis-7-myristoleoyl-[acyl-carrier protein]  (cytosol)

74. enoyl-[acyl-carrier-protein] reductase (NADH) (n-C14:1), EC 1.3.1.9
   H+ + NADH + trans-3-cis-7-myristoleoyl-[acyl-carrier protein] <-> NAD + Tetradecenoyl-ACP  (cytosol)
   Genes: CP102254_1_2008

75. 3-oxoacyl-[acyl-carrier-protein] reductase (n-C16:1), EC 1.1.1.100
   H+ + NADPH + 3-oxo-cis-palm-9-eoyl-[acyl-carrier protein] <-> NADP + (R)-3-hydroxy-cis-palm-9-eoyl-[acyl-carrier protein]  (cytosol)

76. 3-hydroxyacyl-[acyl-carrier-protein] dehydratase (n-C16:1), EC 4.2.1.59
   (R)-3-hydroxy-cis-palm-9-eoyl-[acyl-carrier protein] -> H2O + trans-3-cis-9-palmitoleoyl-[acyl-carrier protein]  (cytosol)

77. enoyl-[acyl-carrier-protein] reductase (NADH) (n-C16:1), EC 1.3.1.9
   H+ + NADH + trans-3-cis-9-palmitoleoyl-[acyl-carrier protein] <-> NAD + Hexadecenoyl-ACP  (cytosol)
   Genes: CP102254_1_2008

78. 3-oxoacyl-[acyl-carrier-protein] reductase (n-C18:0), EC 1.1.1.100
   H+ + NADPH + 3-Oxooctadecanoyl-[acyl-carrier protein] <-> NADP + R-3-Hydroxyoctadecanoyl-acyl-carrierprotein-  (cytosol)

79. 3-hydroxyacyl-[acyl-carrier-protein] dehydratase (n-C18:0), EC 4.2.1.59
   R-3-Hydroxyoctadecanoyl-acyl-carrierprotein- -> H2O + trans-octadec-2-enoyl-[acyl-carrier protein]  (cytosol)

80. 3-oxoacyl-[acyl-carrier-protein] reductase (n-C18:1), EC 1.1.1.100
   H+ + NADPH + 3-oxo-cis-vacc-11-enoyl-[acyl-carrier protein] <-> NADP + (R)-3-hydroxy-cis-vacc-11-enoyl-[acyl-carrier protein]  (cytosol)

81. 3-hydroxyacyl-[acyl-carrier-protein] dehydratase (n-C18:1), EC 4.2.1.59
   (R)-3-hydroxy-cis-vacc-11-enoyl-[acyl-carrier protein] -> H2O + trans-3-cis-11-vacceoyl-[acyl-carrier protein]  (cytosol)

82. enoyl-[acyl-carrier-protein] reductase (NADH) (n-C18:1), EC 1.3.1.9
   H+ + NADH + trans-3-cis-11-vacceoyl-[acyl-carrier protein] <-> NAD + Octadecenoyl-ACP  (cytosol)
   Genes: CP102254_1_2008

83. fatty-acyl-ACP hydrolase, EC 3.1.2.14
   H2O + Octadecanoyl-ACP -> H+ + ACP + ocdca  (cytosol)